Streptomyces coelicolor genome-scale model (spabinger/memosys): Reactions with no subsystem (part 2 of 3)
Organism: Streptomyces coelicolor
880 reactions.

277. dihydrodipicolinate synthase (r0477), EC 4.2.1.52
   ASPSA + PYR -> DIHYDRODIPICOLINATE  (cytosol)

278. dihydrodipicolinate synthase (r0478), EC 4.2.1.52
   ASPSA + PYR -> DIHYDRODIPICOLINATE  (cytosol)

279. alanine dehydrogenase (r0493), EC 1.4.1.1
   NADH + NH3 + PYR <-> ALA + NAD  (cytosol)

280. alanine racemase (r0711), EC 5.1.1.1
   ALA <-> DALA  (cytosol)

281. D-alanine-D-alanine ligase (r0712), EC 6.3.2.4
   ATP + 2 DALA -> ADP + ALAALA + PI  (cytosol)

282. peptidoglycan synthesis (lumped reaction) (r0788)
   0.95 ALA [cytosol] + 1.9 ALAALA [cytosol] + 5.026 ATP [cytosol] + 1.014 DGLUTAMATE [cytosol] + 0.973 GLY [cytosol] + 1.14 MDAPIM [cytosol] + 1.197 UDPNAG [cytosol] + 1.007 UDPNAM [cytosol] -> 5.026 ADP [cytosol] + 0.95 DALAxt [boundary] + PEPTIDOGLYCAN [cytosol] + 5.026 PI [cytosol] + 1.197 UDP [cytosol] + 1.007 UMP [cytosol]

283. cytidylate kinase (r0559), EC 2.7.4.14
   ATP + UMP <-> ADP + UDP  (cytosol)

284. putative D-alanine:D-lactate ligase (r0818), EC 6.3.2.4
   ATP + DALA + LAC -> ADP + ALALAC + PI  (cytosol)

285. 1-deoxy-D-xylulose-5-phosphate synthase (r0689), EC 2.2.1.7
   G3P + PYR -> CO2 + DX5P  (cytosol)

286. 1-deoxy-D-xylulose-5-phosphate reductoisomerase (r0690), EC 1.1.1.267
   DX5P + NADPH -> MDE4P + NADP  (cytosol)

287. 2-C-methyl-D-erythritol 4-phosphate cytidylyltransferase (r0691), EC 2.7.7.60
   CTP + MDE4P -> CDPMDE + PPi  (cytosol)

288. 4-(cytidine 5'-diphospho)-2-C-methyl-D-erythritol kinase (r0692), EC 2.7.1.148
   ATP + CDPMDE -> 2PCDPMDE + ADP  (cytosol)

289. 2-C-methyl-D-erythritol 2,4-cyclodiphosphate synthase (r0693), EC 4.6.1.12
   2PCDPMDE -> CMP + MDECPP  (cytosol)

290. 4-hydroxy-3-methylbut-2-en-1-yl diphosphate synthase (r0694), EC 1.17.4.3
   MDECPP + NADH -> HMB4PP + NAD  (cytosol)

291. LytB (r0696)
   HMB4PP + NADH -> IPP + NAD  (cytosol)

292. isopentenyl-diphosphate D-isomerase (r0697), EC 5.3.3.2
   IPP <-> DMPP  (cytosol)

293. dimethylallyltranstransferase (r0698), EC 2.5.1.1
   DMPP + IPP -> GPP + PPi  (cytosol)

294. geranyltranstransferase (r0700), EC 2.5.1.10
   GPP + IPP -> FPP + PPi  (cytosol)

295. farnesyltranstransferase (r0702), EC 2.5.1.29
   FPP + IPP -> GGPP + PPi  (cytosol)

296. dimethylallyltranstransferase (r0704)
   GGPP + IPP -> PPi + PPPP  (cytosol)

297. trans-pentaprenyltranstransferase (r0706), EC 2.5.1.33
   IPP + PPPP -> HPPP + PPi  (cytosol)

298. trans-hexaprenyltranstransferase (r0707), EC 2.5.1.30
   HPPP + IPP -> HEPPP + PPi  (cytosol)

299. trans-hexaprenyltranstransferase (r0708), EC 2.5.1.30
   HEPPP + IPP -> OPP + PPi  (cytosol)

300. trans-octaprenyltranstransferase (r0709), EC 2.5.1.11
   IPP + OPP -> NPP + PPi  (cytosol)

301. 1,4-dihydroxy-2-naphthoate prenyltransferase (r0782), EC 2.5.1.-
   DHN + NPP -> CO2 + DMK + PPi  (cytosol)

302. demethylmenaquinone methyltransferase (r0783), EC 2.1.1.-
   DMK + SAM -> MKH2 + SAH  (cytosol)

303. nitrate reductase (r0233), EC 1.7.99.4
   MKH2 + NO3 -> 2 H + MK + NO2  (cytosol)

304. glycerol-3-phosphate dehydrogenase (r0004), EC 1.1.99.5
   GL3P + MK -> DHAP + MKH2  (cytosol)

305. glycerol-3-phosphate dehydrogenase (r0681), EC 1.1.1.94
   DHAP + NADH <-> GL3P + NAD  (cytosol)

306. glycerol-3-phosphate dehydrogenase (r0005), EC 1.1.99.5
   GL3P + MK -> DHAP + MKH2  (cytosol)

307. quinolinate synthase (r0723), EC 4.1.99.-
   DHAP + ISUCC -> PI + QA  (cytosol)

308. nicotinate-nucleotide diphosphorylase (r0724), EC 2.4.2.19
   PRPP + QA -> CO2 + NACN + PPi  (cytosol)

309. nicotinate-nucleotide adenylyltransferase (r0727), EC 2.7.7.18
   ATP + NACN -> NAAD + PPi  (cytosol)

310. NAD synthetase (NH3-dependent) (r0728), EC 6.3.1.5
   ATP + NAAD + NH3 -> AMP + NAD + PPi  (cytosol)

311. NAD synthase (glutamine-hydrolysing) (r0729), EC 6.3.5.1
   ATP + GLN + NAAD -> AMP + GLU + NAD + PPi  (cytosol)

312. branched-chain-amino-acid transaminase (r0462), EC 2.6.1.42
   GLU + MOP -> AKG + LEU  (cytosol)

313. valine dehydrogenase (r0138), EC 1.4.1.8
   LEU + NAD -> MOP + NADH + NH3  (cytosol)

314. 3-methyl-2-oxobutanoate dehydrogenase (r0140), EC 1.2.4.4
   LIPO + MOP -> 3MBUTLIPO + CO2  (cytosol)

315. branched-chain-amino-acid transaminase (r0463), EC 2.6.1.42
   GLU + MOP -> AKG + LEU  (cytosol)

316. succinyldiaminopimelate transaminase (r0482), EC 2.6.1.17
   GLU + SAOPIM -> AKG + SDAPIM  (cytosol)

317. succinyl-diaminopimelate desuccinylase (r0483), EC 3.5.1.18
   SDAPIM -> DAPIM + SUCC  (cytosol)

318. diaminopimelate epimerase (r0484), EC 5.1.1.7
   DAPIM <-> MDAPIM  (cytosol)

319. diaminopimelate decarboxylase (r0485), EC 4.1.1.20
   MDAPIM -> CO2 + LYS  (cytosol)

320. lysine decarboxylase (r0180), EC 4.1.1.18
   LYS -> CADA + CO2  (cytosol)

321. teichoic acid biosynthesis (r0789)
   0.129 ATP + 0.129 LYS + 0.518 POLYGP + 0.129 UDPNAG -> 0.129 ADP + 0.129 PI + TEICH + 0.129 UDP  (cytosol)

322. diaminopimelate decarboxylase (r0486), EC 4.1.1.20
   MDAPIM -> CO2 + LYS  (cytosol)

323. phosphoserine transaminase (r0495), EC 2.6.1.52
   GLU + PHP -> 3PSER + AKG  (cytosol)

324. phosphoserine phosphatase (r0496), EC 3.1.3.3
   3PSER -> PI + SER  (cytosol)

325. L-serine ammonia-lyase (r0194), EC 4.3.1.17
   SER -> NH3 + PYR  (cytosol)

326. putative D-lactate dehydrogenase (r0817), EC 1.1.1.28
   LAC + NAD <-> NADH + PYR  (cytosol)

327. L-serine ammonia-lyase (r0195), EC 4.3.1.19
   SER -> NH3 + PYR  (cytosol)

328. cystathionine beta-synthase (r0506), EC 4.2.1.22
   HCYS + SER -> LLCT  (cytosol)

329. cystathionine gamma-lyase (r0507), EC 4.4.1.1
   LLCT -> CYS + NH3 + OBUT  (cytosol)

330. cystathionine gamma-lyase (r0196), EC 4.4.1.1
   CYS -> H2S + NH3 + PYR  (cytosol)

331. cysteine synthase (r0500), EC 2.5.1.47
   ASER + H2S -> AC + CYS  (cytosol)

332. cystathionine gamma-synthase (r0488), EC 2.5.1.48
   CYS + OSLHSER -> LLCT + SUCC  (cytosol)

333. cystathionine gamma-synthase (r0489), EC 2.5.1.48
   CYS + OSLHSER -> LLCT + SUCC  (cytosol)

334. cystathionine gamma-synthase (r0503), EC 2.5.1.48
   H2S + OSLHSER -> HCYS + SUCC  (cytosol)

335. cystathionine gamma-synthase (r0504), EC 2.5.1.48
   H2S + OAHSER -> AC + HCYS  (cytosol)

336. spontaneous (r0187)
   O2 + OBUT + PI -> CO2 + PROPIONYLP  (cytosol)

337. phosphate acetyltransferase (r0321), EC 2.3.1.8
   COA + PROPIONYLP -> PI + PROPIONYLCOA  (cytosol)

338. propionyl-CoA carboxylase (r0128), EC 6.4.1.3
   ATP + CO2 + PROPIONYLCOA -> ADP + PI + SMMALONYLCOA  (cytosol)

339. methylmalonyl-CoA epimerase (r0131), EC 5.1.99.1
   RMMALONYLCOA <-> SMMALONYLCOA  (cytosol)

340. methylmalonyl-CoA decarboxylase (r0323), EC 4.1.1.41
   SMMALONYLCOA -> CO2 + PROPIONYLCOA  (cytosol)

341. propionyl-CoA carboxylase (r0129), EC 6.4.1.3
   ATP + CO2 + PROPIONYLCOA -> ADP + PI + SMMALONYLCOA  (cytosol)

342. methylmalonyl-CoA decarboxylase (r0324), EC 4.1.1.41
   SMMALONYLCOA -> CO2 + PROPIONYLCOA  (cytosol)

343. propionyl-CoA carboxylase (r0130), EC 6.4.1.3
   ATP + CO2 + PROPIONYLCOA -> ADP + PI + SMMALONYLCOA  (cytosol)

344. acyl-CoA dehydrogenase (r0328), EC 1.3.99.3
   MK + PROPIONYLCOA -> ACRCOA + MKH2  (cytosol)

345. enoyl-CoA hydratase (r0331), EC 4.2.1.17
   ACRCOA <-> HPCOA  (cytosol)

346. enoyl-CoA hydratase (r0332), EC 4.2.1.17
   ACRCOA <-> HPCOA  (cytosol)

347. enoyl-CoA hydratase (r0333), EC 4.2.1.17
   ACRCOA <-> HPCOA  (cytosol)

348. unknown enzyme (r0334)
   HPCOA + NADP <-> NADPH + OPCOA  (cytosol)

349. nitrate reductase (r0234), EC 1.7.99.4
   MKH2 + NO3 -> 2 H + MK + NO2  (cytosol)

350. glycerol-3-phosphate dehydrogenase (r0006), EC 1.1.99.5
   GL3P + MK -> DHAP + MKH2  (cytosol)

351. nitrate reductase (r0235), EC 1.7.99.4
   MKH2 + NO3 -> 2 H + MK + NO2  (cytosol)

352. glycerol-3-phosphate dehydrogenase (r0007), EC 1.1.99.5
   GL3P + MK -> DHAP + MKH2  (cytosol)

353. nitrate reductase (r0236), EC 1.7.99.4
   MKH2 + NO3 -> 2 H + MK + NO2  (cytosol)

354. acyl-CoA dehydrogenase (r0110), EC 1.3.99.3
   2MBUTCOA + MK -> 2MBECOA + MKH2  (cytosol)

355. enoyl-CoA hydratase (r0113), EC 4.2.1.17
   2MBECOA -> HMBUTCOA  (cytosol)

356. 3-hydroxyacyl-CoA dehydrogenase (r0118), EC 1.1.1.35
   HMBUTCOA + NAD -> MAACCOA + NADH  (cytosol)

357. acetyl-CoA acetyltransferase (r0122), EC 2.3.1.16
   COA + MAACCOA -> ACCOA + PROPIONYLCOA  (cytosol)

358. glucosamine-1-phosphate N-acetyltransferase (r0717), EC 2.3.1.157
   ACCOA + GA1P -> COA + NAGA1P  (cytosol)

359. UDP-N-acetylglucosamine diphosphorylase (r0718), EC 2.7.7.23
   NAGA1P + UTP <-> PPi + UDPNAG  (cytosol)

360. UDP-N-acetylglucosamine 1-carboxyvinyltransferase (r0719), EC 2.5.1.7
   PEP + UDPNAG -> PI + UDPNACVG  (cytosol)

361. UDP-N-acetylmuramate dehydrogenase (r0720), EC 1.1.1.158
   NADPH + UDPNACVG -> NADP + UDPNAM  (cytosol)

362. polysaccharide biosynthesis (r0791)
   3.794 UDPGAL + 1.897 UDPNAG -> CARBOHYDRATE + 5.691 UDP  (cytosol)

363. acyl-CoA dehydrogenase (r0329), EC 1.3.99.3
   MK + PROPIONYLCOA -> ACRCOA + MKH2  (cytosol)

364. cytochrome bd oxidase (r0412), EC 1.10.3.-
   MKH2 + 0.5 O2 -> 2 H + MK  (cytosol)

365. acyl-CoA dehydrogenase (r0111), EC 1.3.99.3
   2MBUTCOA + MK -> 2MBECOA + MKH2  (cytosol)

366. enoyl-CoA hydratase (r0114), EC 4.2.1.17
   2MBECOA -> HMBUTCOA  (cytosol)

367. 3-hydroxyacyl-CoA dehydrogenase (r0119), EC 1.1.1.35
   HMBUTCOA + NAD -> MAACCOA + NADH  (cytosol)

368. acetyl-CoA acetyltransferase (r0123), EC 2.3.1.16
   COA + MAACCOA -> ACCOA + PROPIONYLCOA  (cytosol)

369. acyl-CoA dehydrogenase (r0330), EC 1.3.99.3
   MK + PROPIONYLCOA -> ACRCOA + MKH2  (cytosol)

370. cytochrome bc1-aa3 supercomplex (r0413), EC 1.10.3.-
   MKH2 + 0.5 O2 -> 6 H + MK  (cytosol)

371. acyl-CoA dehydrogenase (r0143), EC 1.3.99.3
   3MBUTCOA + MK -> 3MBECOA + MKH2  (cytosol)

372. dihydroorotate oxidase (r0556), EC 1.3.3.1
   DOROA + MK <-> MKH2 + OROA  (cytosol)

373. dihydroorotate oxidase (r0555), EC 1.3.3.1
   DOROA + O2 <-> H2O2 + OROA  (cytosol)

374. orotate phosphoribosyltransferase (r0557), EC 2.4.2.10
   OROA + PRPP <-> OMP + PPi  (cytosol)

375. orotidine-5'-phosphate decarboxylase (r0558), EC 4.1.1.23
   OMP -> CO2 + UMP  (cytosol)

376. acyl-CoA dehydrogenase (r0144), EC 1.3.99.3
   3MBUTCOA + MK -> 3MBECOA + MKH2  (cytosol)

377. acyl-CoA dehydrogenase (r0145), EC 1.3.99.3
   3MBUTCOA + MK -> 3MBECOA + MKH2  (cytosol)

378. acyl-CoA dehydrogenase (r0155), EC 1.3.99.3
   IBUTCOA + MK -> MACRCOA + MKH2  (cytosol)

379. enoyl-CoA hydratase (r0159), EC 4.2.1.17
   MACRCOA -> HIBUTCOA  (cytosol)

380. 3-hydroxyisobutyryl-CoA hydrolase (r0164), EC 3.1.2.4
   HIBUTCOA -> COA + HIBUT  (cytosol)

381. 3-hydroxyacyl-CoA dehydrogenase (r0165), EC 1.1.1.35
   HIBUT + NAD -> METHYLMALONATES + NADH  (cytosol)

382. methylmalonate-semialdehyde dehydrogenase (acylating) (r0170), EC 1.2.1.27
   COA + METHYLMALONATES + NAD -> CO2 + NADH + PROPIONYLCOA  (cytosol)

383. 3-hydroxyacyl-CoA dehydrogenase (r0166), EC 1.1.1.35
   HIBUT + NAD -> METHYLMALONATES + NADH  (cytosol)

384. 3-hydroxyacyl-CoA dehydrogenase (r0167), EC 1.1.1.35
   HIBUT + NAD -> METHYLMALONATES + NADH  (cytosol)

385. 3-hydroxyisobutyrate dehydrogenase (r0168), EC 1.1.1.31
   HIBUT + NAD -> METHYLMALONATES + NADH  (cytosol)

386. enoyl-CoA hydratase (r0160), EC 4.2.1.17
   MACRCOA -> HIBUTCOA  (cytosol)

387. enoyl-CoA hydratase (r0161), EC 4.2.1.17
   MACRCOA -> HIBUTCOA  (cytosol)

388. enoyl-CoA hydratase (r0162), EC 4.2.1.17
   MACRCOA -> HIBUTCOA  (cytosol)

389. enoyl-CoA hydratase (r0163), EC 4.2.1.17
   MACRCOA -> HIBUTCOA  (cytosol)

390. acyl-CoA dehydrogenase (r0156), EC 1.3.99.3
   IBUTCOA + MK -> MACRCOA + MKH2  (cytosol)

391. acyl-CoA dehydrogenase (r0157), EC 1.3.99.3
   IBUTCOA + MK -> MACRCOA + MKH2  (cytosol)

392. acyl-CoA dehydrogenase (r0158), EC 1.3.99.3
   IBUTCOA + MK -> MACRCOA + MKH2  (cytosol)

393. NADH dehydrogenase (r0410), EC 1.6.5.3
   MK + NADH -> MKH2 + NAD  (cytosol)

394. acetyl-CoA acetyltransferase (r0124), EC 2.3.1.16
   COA + MAACCOA -> ACCOA + PROPIONYLCOA  (cytosol)

395. acetyl-CoA acetyltransferase (r0125), EC 2.3.1.16
   COA + MAACCOA -> ACCOA + PROPIONYLCOA  (cytosol)

396. acetyl-CoA acetyltransferase (r0126), EC 2.3.1.16
   COA + MAACCOA -> ACCOA + PROPIONYLCOA  (cytosol)

397. acetyl-CoA acetyltransferase (r0127), EC 2.3.1.16
   COA + MAACCOA -> ACCOA + PROPIONYLCOA  (cytosol)

398. 3-hydroxyacyl-CoA dehydrogenase (r0120), EC 1.1.1.35
   HMBUTCOA + NAD -> MAACCOA + NADH  (cytosol)

399. enoyl-CoA hydratase (r0115), EC 4.2.1.17
   2MBECOA -> HMBUTCOA  (cytosol)

400. enoyl-CoA hydratase (r0116), EC 4.2.1.17
   2MBECOA -> HMBUTCOA  (cytosol)

401. nitrite reductase (r0237), EC 1.7.1.4
   3 NADH + NO2 -> 3 NAD + NH3  (cytosol)

402. tryptophan synthase (r0537), EC 4.2.1.20
   IGP + SER -> G3P + TRP  (cytosol)

403. glyceraldehyde-3-phosphate dehydrogenase (NADP) (r0265), EC 1.2.1.9
   G3P + NADP -> 3PG + NADPH  (cytosol)

404. phosphoglycerate dehydrogenase (r0494), EC 1.1.1.95
   3PG + NAD -> NADH + PHP  (cytosol)

405. transketolase (r0365), EC 2.2.1.1
   E4P + X5P <-> F6P + G3P  (cytosol)

406. mannose-6-phosphate isomerase (r0036), EC 5.3.1.8
   MAN6P <-> F6P  (cytosol)

407. glucose-6-phosphate isomerase (r0250), EC 5.3.1.9
   G6P <-> F6P  (cytosol)

408. glucose-6-phosphate isomerase (r0251), EC 5.3.1.9
   bDG6P <-> F6P  (cytosol)

409. glucose-6-phosphate isomerase (r0253), EC 5.3.1.9
   G6P <-> F6P  (cytosol)

410. glucose-6-phosphate isomerase (r0254), EC 5.3.1.9
   bDG6P <-> F6P  (cytosol)

411. 6-phosphofructokinase (r0256), EC 2.7.1.11
   ATP + F6P -> ADP + FDP  (cytosol)

412. fructose-bisphosphatase (r0259), EC 3.1.3.11
   FDP -> F6P + PI  (cytosol)

413. 6-phosphofructokinase (r0257), EC 2.7.1.11
   ATP + F6P -> ADP + FDP  (cytosol)

414. 6-phosphofructokinase (r0258), EC 2.7.1.11
   ATP + F6P -> ADP + FDP  (cytosol)

415. transketolase (r0367), EC 2.2.1.1
   E4P + X5P <-> F6P + G3P  (cytosol)

416. transketolase (r0369), EC 2.2.1.1
   E4P + X5P <-> F6P + G3P  (cytosol)

417. transaldolase (r0370), EC 2.2.1.2
   G3P + S7P <-> E4P + F6P  (cytosol)

418. transaldolase (r0371), EC 2.2.1.2
   G3P + S7P <-> E4P + F6P  (cytosol)

419. 3-deoxy-7-phosphoheptulonate synthase (r0522), EC 2.5.1.54
   E4P + PEP -> 3DDAH7P + PI  (cytosol)

420. 3-dehydroquinate synthase (r0524), EC 4.2.3.4
   3DDAH7P -> DQT + PI  (cytosol)

421. 3-dehydroquinate dehydratase (r0525), EC 4.2.1.10
   DQT -> DHSK  (cytosol)

422. shikimate dehydrogenase (r0528), EC 1.1.1.25
   DHSK + NADPH -> NADP + SME  (cytosol)

423. shikimate kinase (r0529), EC 2.7.1.71
   ATP + SME -> ADP + SME3P  (cytosol)

424. 3-phosphoshikimate 1-carboxyvinyltransferase (r0530), EC 2.5.1.19
   PEP + SME3P -> 3PSME + PI  (cytosol)

425. chorismate synthase (r0532), EC 4.2.3.5
   3PSME -> CHOR + PI  (cytosol)

426. anthranilate synthase (r0533), EC 4.1.3.27
   CHOR + GLN -> AN + GLU + PYR  (cytosol)

427. anthranilate phosphoribosyltransferase (r0534), EC 2.4.2.18
   AN + PRPP -> NPRAN + PPi  (cytosol)

428. phosphoribosylanthranilate isomerase (r0535), EC 5.3.1.24
   NPRAN -> CPAD5P  (cytosol)

429. indole-3-glycerol-phosphate synthase (r0536), EC 4.1.1.48
   CPAD5P -> CO2 + IGP  (cytosol)

430. indoleglycerol phosphate synthase (r0804), EC 4.1.1.48
   CPAD5P -> CO2 + IGP  (cytosol)

431. anthranilate phosphoribotransferase (r0803), EC 2.4.2.18
   AN + PRPP -> NPRAN + PPi  (cytosol)

432. histidinol-phosphate transaminase (r0517), EC 2.6.1.9
   GLU + IMACP -> AKG + HISOLP  (cytosol)

433. histidinol-phosphatase (r0520), EC 3.1.3.15
   HISOLP -> HISOL + PI  (cytosol)

434. histidinol dehydrogenase (r0521), EC 1.1.1.23
   HISOL + 2 NAD -> HIS + 2 NADH  (cytosol)

435. histidine ammonia-lyase (r0197), EC 4.3.1.3
   HIS -> NH3 + Urocanate  (cytosol)

436. urocanate hydratase (r0198), EC 4.2.1.49
   Urocanate -> ODHIMP  (cytosol)

437. polyketide hydroxylase (r0199), EC 1.14.13.-
   NADH + O2 + ODHIMP -> HYDANTPR + NAD  (cytosol)

438. hydantoin-5-propionate hydrolase (r0200), EC 3.5.2.-
   HYDANTPR -> CAGLU  (cytosol)

439. N-carbamoyl-L-amino-acid hydrolase (r0201), EC 3.5.1.87
   CAGLU -> CO2 + GLU + NH3  (cytosol)

440. histidinol-phosphate transaminase (r0518), EC 2.6.1.9
   GLU + IMACP -> AKG + HISOLP  (cytosol)

441. histidinol-phosphate transaminase (r0519), EC 2.6.1.9
   GLU + IMACP -> AKG + HISOLP  (cytosol)

442. aspartate transaminase (r0547), EC 2.6.1.1
   4HPP + GLU -> AKG + TYR  (cytosol)

443. aspartate transaminase (r0548), EC 2.6.1.1
   4HPP + GLU -> AKG + TYR  (cytosol)

444. aspartate transaminase (r0549), EC 2.6.1.1
   4HPP + GLU -> AKG + TYR  (cytosol)

445. aspartate transaminase (r0550), EC 2.6.1.1
   4HPP + GLU -> AKG + TYR  (cytosol)

446. glutamate racemase (r0710), EC 5.1.1.3
   DGLUTAMATE <-> GLU  (cytosol)

447. dihydrofolate synthase (r0774), EC 6.3.2.12
   ATP + DHPT + GLU -> ADP + DHF + PI  (cytosol)

448. dihydrofolate reductase (r0775), EC 1.5.1.3
   DHF + NADPH -> NADP + THF  (cytosol)

449. glutamate-3-methyltransferase (r0807)
   GLU + MTHF -> NRP1 + THF  (cytosol)

450. aminotransferase/4-hydroxyphenylglycine aminotransferase (r0812)
   CDA_int3 + GLU -> AKG + NRP3  (cytosol)

451. imidazolonepropionase (r0202), EC 3.5.2.7
   ODHIMP -> FORGLU  (cytosol)

452. formimidoylglutamase (r0203), EC 3.5.3.8
   FORGLU -> Formamide + GLU  (cytosol)

453. chorismate mutase (r0538), EC 5.4.99.5
   CHOR <-> PHEN  (cytosol)

454. chorismate mutase (r0539), EC 5.4.99.5
   CHOR <-> PHEN  (cytosol)

455. prephenate dehydratase (r0540), EC 4.2.1.51
   PHEN -> CO2 + PHPYR  (cytosol)

456. phenylpyruvate decarboxylase (r0226), EC 4.1.1.43
   PHPYR -> CO2 + PHAC  (cytosol)

457. phenylacetaldehyde dehydrogenase (r0227), EC 1.2.1.39
   NAD + PHAC -> NADH + PAC  (cytosol)

458. prephenate dehydrogenase (r0545), EC 1.3.1.12
   NAD + PHEN -> 4HPP + CO2 + NADH  (cytosol)

459. 4-hydroxyphenylpyruvic acid dioxygenase/4-hydroxymandelate synthase (r0810), EC 1.2.3.13
   4HPP + O2 -> CDA_int2 + CO2  (cytosol)

460. glycolate oxidase/4-hydroxymandelate oxidase (r0811)
   CDA_int2 + 0.5 O2 -> CDA_int3  (cytosol)

461. prephenate dehydrogenase (r0546), EC 1.3.1.12
   NAD + PHEN -> 4HPP + CO2 + NADH  (cytosol)

462. aminodeoxychorismate synthase (r0768), EC 6.3.5.8
   CHOR + GLN -> ADCHOR + GLU  (cytosol)

463. aminodeoxychorismate lyase (r0769), EC 4.1.3.38
   ADCHOR -> PABA + PYR  (cytosol)

464. dihydropteroate synthase (r0770), EC 2.5.1.15
   AHHMD + PABA -> DHPT + PPi  (cytosol)

465. dihydropteroate synthase (r0771), EC 2.5.1.15
   AHHMP + PABA -> DHPT  (cytosol)

466. dihydropteroate synthase (r0772), EC 2.5.1.15
   AHHMD + PABA -> DHPT + PPi  (cytosol)

467. dihydropteroate synthase (r0773), EC 2.5.1.15
   AHHMP + PABA -> DHPT  (cytosol)

468. isochorismate synthase (r0777), EC 5.4.4.2
   CHOR <-> ICHOR  (cytosol)

469. anthranilate synthase (r0802), EC 4.1.3.27
   CHOR + GLN -> AN + GLU + PYR  (cytosol)

470. 3-phosphoshikimate 1-carboxyvinyltransferase (r0531), EC 2.5.1.19
   PEP + SME3P -> 3PSME + PI  (cytosol)

471. phosphopyruvate hydratase (r0526), EC 4.2.1.11
   DQT -> DHSK  (cytosol)

472. phosphopyruvate hydratase (r0527), EC 4.2.1.11
   DQT -> DHSK  (cytosol)

473. 3-deoxy-7-phosphoheptulonate synthase (r0523), EC 2.5.1.54
   E4P + PEP -> 3DDAH7P + PI  (cytosol)

474. glutamine-fructose-6-phosphate transaminase (r0713), EC 2.6.1.16
   F6P + GLN -> GA6P + GLU  (cytosol)

475. glucosamine-6-phosphate deaminase (r0715), EC 3.5.99.6
   GA6P -> F6P + NH3  (cytosol)

476. glutamine-fructose-6-phosphate transaminase (r0714), EC 2.6.1.16
   F6P + GLN -> GA6P + GLU  (cytosol)

477. phosphoglucomutase (r0716), EC 5.4.2.2
   GA6P <-> GA1P  (cytosol)

478. transketolase (r0366), EC 2.2.1.1
   R5P + X5P <-> G3P + S7P  (cytosol)

479. transketolase (r0368), EC 2.2.1.1
   R5P + X5P <-> G3P + S7P  (cytosol)

480. tryptophan 2,3-dioxygenase (r0204), EC 1.13.11.11
   O2 + TRP -> FKYN  (cytosol)

481. N-Formylkynurenine amidohydrolase (r0205), EC 3.5.1.9
   FKYN -> FOR + KYN  (cytosol)

482. formate dehydrogenase (r0088), EC 1.2.1.2
   FOR + NAD -> CO2 + NADH  (cytosol)

483. L-Kynurenine hydrolase (r0206), EC 3.7.1.3
   KYN -> ALA + AN  (cytosol)

484. Formylkynurenine hydrolase (r0207), EC 3.7.1.3
   FKYN -> ALA + FAN  (cytosol)

485. N-Formylanthranilate amidohydrolase (r0208), EC 3.5.1.9
   FAN -> AN + FOR  (cytosol)

486. glycerol-3-phosphate cytidylyltransferase (r0687), EC 2.7.7.39
   CTP + GL3P -> CDPGL + PPi  (cytosol)

487. CDP-glycerol glycerophosphotransferase (r0688), EC 2.7.8.12
   12 CDPGL -> 12 CMP + POLYGP  (cytosol)

488. dimethylallyltranstransferase (r0705)
   GGPP + IPP -> PPi + PPPP  (cytosol)

489. farnesyltranstransferase (r0703), EC 2.5.1.29
   FPP + IPP -> GGPP + PPi  (cytosol)

490. geranyltranstransferase (r0701), EC 2.5.1.10
   GPP + IPP -> FPP + PPi  (cytosol)

491. dimethylallyltranstransferase (r0699), EC 2.5.1.1
   DMPP + IPP -> GPP + PPi  (cytosol)

492. 4-hydroxy-3-methylbut-2-en-1-yl diphosphate synthase (r0695), EC 1.17.4.3
   MDECPP + NADH -> HMB4PP + NAD  (cytosol)

493. o-succinylbenzoate synthase (r0779), EC 4.2.1.-
   SHCHC -> OSB  (cytosol)

494. o-succinylbenzoate-CoA ligase (r0780), EC 6.2.1.26
   ATP + COA + OSB -> AMP + OSBCOA + PPi  (cytosol)

495. naphthoate synthase (r0781), EC 4.1.3.36
   OSBCOA -> COA + DHN  (cytosol)

496. glutamate decarboxylase (r0172), EC 4.1.1.15
   ASP -> bALA + CO2  (cytosol)

497. asparagine synthase (r0468), EC 6.3.5.4
   ASP + ATP + GLN -> AMP + ASN + GLU + PPi  (cytosol)

498. asparaginase (r0175), EC 3.5.1.1
   ASN -> ASP + NH3  (cytosol)

499. aspartate kinase (r0469), EC 2.7.2.4
   ASP + ATP -> ADP + BASP  (cytosol)

500. aspartate-semialdehyde dehydrogenase (r0470), EC 1.2.1.11
   BASP + NADPH -> ASPSA + NADP + PI  (cytosol)

501. homoserine dehydrogenase (r0472), EC 1.1.1.3
   ASPSA + NADPH -> HSER + NADP  (cytosol)

502. homoserine kinase (r0473), EC 2.7.1.39
   ATP + HSER -> ADP + PHSER  (cytosol)

503. threonine synthase (r0474), EC 4.2.3.1
   PHSER -> PI + THR  (cytosol)

504. threonine aldolase (r0176), EC 4.1.2.5
   THR -> ACAL + GLY  (cytosol)

505. aldehyde dehydrogenase (NAD) (r0303), EC 1.2.1.3
   ACAL + NAD -> AC + NADH  (cytosol)

506. aldehyde dehydrogenase (NAD) (r0304), EC 1.2.1.3
   ACAL + NAD -> AC + NADH  (cytosol)

507. aldehyde dehydrogenase (NAD) (r0305), EC 1.2.1.3
   ACAL + NAD -> AC + NADH  (cytosol)

508. aldehyde dehydrogenase (NAD) (r0306), EC 1.2.1.3
   ACAL + NAD -> AC + NADH  (cytosol)

509. alcohol dehydrogenase (r0315), EC 1.1.1.1
   ACAL + NADH <-> ETH + NAD  (cytosol)

510. alcohol dehydrogenase (r0316), EC 1.1.1.1
   ACAL + NADH <-> ETH + NAD  (cytosol)

511. alcohol dehydrogenase (r0317), EC 1.1.1.1
   ACAL + NADH <-> ETH + NAD  (cytosol)

512. L-threonine 3-dehydrogenase (r0177), EC 1.1.1.103
   NAD + THR -> 2A3KB + NADH  (cytosol)

513. spontaneous decarboxylation (r0178)
   2A3KB -> AMINOACETONE + CO2  (cytosol)

514. threonine ammonia-lyase (r0447), EC 4.3.1.19
   THR -> NH3 + OBUT  (cytosol)

515. threonine synthase (r0475), EC 4.2.3.1
   PHSER -> PI + THR  (cytosol)

516. homoserine O-succinyltransferase (r0487), EC 2.3.1.46
   HSER + SUCCOA <-> COA + OSLHSER  (cytosol)

517. cystathionine gamma-synthase (r0505), EC 2.5.1.48
   OSLHSER -> NH3 + OBUT + SUCC  (cytosol)

518. aspartate-semialdehyde dehydrogenase (r0471), EC 1.2.1.11
   BASP + NADPH -> ASPSA + NADP + PI  (cytosol)

519. aspartate carbamoyltransferase (r0553), EC 2.1.3.2
   ASP + CAP -> CAASP + PI  (cytosol)

520. dihydroorotase (r0554), EC 3.5.2.3
   CAASP <-> DOROA  (cytosol)

521. L-aspartate oxidase (r0722), EC 1.4.3.16
   ASP + O2 -> H2O2 + ISUCC  (cytosol)

522. aspartate 1-decarboxylase (r0752), EC 4.1.1.11
   ASP -> bALA + CO2  (cytosol)

523. oxygenase/asparagine oxygenase (r0808)
   ASN + 0.5 O2 -> HYDROXYASN  (cytosol)

524. myo-inositol phosphate synthase (r0809)
   ATP + HYDROXYASN -> ADP + NRP2  (cytosol)

525. methylenetetrahydrofolate dehydrogenase (NADP) (r0405), EC 1.5.1.5
   METTHF + NADP <-> METHF + NADPH  (cytosol)

526. methenyltetrahydrofolate cyclohydrolase (r0406), EC 3.5.4.9
   METHF <-> FTHF  (cytosol)

527. 5,10-methylenetetrahydrofolate reductase (FADH2) (r0407), EC 1.7.99.5
   FADH2 + METTHF -> FAD + MTHF  (cytosol)

528. acylphosphatase (r0320), EC 3.6.1.7
   ACETYLP -> AC + PI  (cytosol)

529. dihydrolipoyl dehydrogenase (r0281), EC 1.8.1.4
   DLIPO + NAD -> LIPO + NADH  (cytosol)

530. 3-methyl-2-oxobutanoate dehydrogenase (r0152), EC 1.2.4.4
   LIPO + OMVAL -> CO2 + IBUTLIPO  (cytosol)

531. dihydrolipoyllysine-residue acetyltransferase (r0154), EC 2.3.1.12
   COA + IBUTLIPO -> DLIPO + IBUTCOA  (cytosol)

532. dihydrolipoyl dehydrogenase (r0282), EC 1.8.1.4
   DLIPO + NAD -> LIPO + NADH  (cytosol)

533. 3-methyl-2-oxobutanoate dehydrogenase (r0153), EC 1.2.4.4
   LIPO + OMVAL -> CO2 + IBUTLIPO  (cytosol)

534. dihydrolipoyllysine-residue succinyltransferase (r0290), EC 2.3.1.61
   COA + SDLIPO -> DLIPO + SUCCOA  (cytosol)

535. valine dehydrogenase (r0151), EC 1.4.1.8
   NAD + VAL -> NADH + NH3 + OMVAL  (cytosol)

536. glutarate-semialdehyde dehydrogenase (r0184), EC 1.2.1.20
   GLUTSEMI + NAD -> GLUT + NADH  (cytosol)

537. glutarate-CoA ligase (r0185), EC 6.2.1.6
   ATP + COA + GLUT -> ADP + GLUTCOA + PI  (cytosol)

538. glutaryl-CoA dehydrogenase (r0186), EC 1.3.99.7
   GLUTCOA + 2 NAD -> AACCOA + 2 NADH  (cytosol)

539. piperideine dehydrogenase (r0182)
   NAD + PIPER -> AMINOVAL + NADH  (cytosol)

540. spontaneous (r0428)
   GLUGSAL <-> P5C  (cytosol)

541. 1-pyrroline-5-carboxylate dehydrogenase (r0094), EC 1.5.1.12
   NAD + P5C -> GLU + NADH  (cytosol)

542. pyrroline-5-carboxylate reductase (r0429), EC 1.5.1.2
   NADH + NADPH + P5C <-> NAD + NADP + PRO  (cytosol)

543. activation of Red cluster and proline phosphorylation (r0814)
   ATP + PRO -> PPi + PRO-AMP  (cytosol)

544. PCP - peptidyl carrier protein (r0815)
   PRO-AMP -> AMP + PRO-PCP  (cytosol)

545. acyl-CoA dehydrogenase (r0816)
   FAD + 0.5 O2 + PRO-PCP -> FADH2 + PYRA-PCP  (cytosol)

546. IMP dehydrogenase (r0644), EC 1.1.1.205
   IMP + NAD -> NADH + XMP  (cytosol)

547. GMP synthase (r0646), EC 6.3.5.2
   ATP + GLN + XMP -> AMP + GLU + GMP + PPi  (cytosol)

548. guanylate kinase (r0599), EC 2.7.4.8
   dATP + GMP <-> dADP + GDP  (cytosol)

549. nucleoside-diphosphate kinase (r0643), EC 2.7.4.6
   ATP + dADP <-> ADP + dATP  (cytosol)

550. guanylate kinase (r0647), EC 2.7.4.8
   ATP + GMP <-> ADP + GDP  (cytosol)

551. IMP dehydrogenase (r0645), EC 1.1.1.205
   IMP + NAD -> NADH + XMP  (cytosol)

552. amidotransferase (r0515), EC 2.4.2.-
   GLN + PRLP -> AICAR + DIMGP + GLU  (cytosol)

553. imidazoleglycerol-phosphate dehydratase (r0516), EC 4.2.1.19
   DIMGP -> IMACP  (cytosol)

554. CTP synthase (r0561), EC 6.3.4.2
   ATP + GLN + UTP -> ADP + CTP + GLU + PI  (cytosol)

555. nucleoside-diphosphate kinase (r0563), EC 2.7.4.6
   ATP + CDP <-> ADP + CTP  (cytosol)

556. RNA synthesis (lumped reaction) (r0785), EC 2.7.7.6
   1.85 ATP + 1.031 CTP + 0.826 GTP + 0.662 UTP -> 1.25 ADP + 1.25 PI + 3.119 PPi + RNA  (cytosol)

557. amidophosphoribosyltransferase (r0584), EC 2.4.2.14
   GLN + PRPP -> GLU + PPi + PRAM  (cytosol)

558. phosphoenolpyruvate carboxylase (r0385), EC 4.1.1.31
   CO2 + PEP -> OA + PI  (cytosol)

559. isocitrate lyase (r0386), EC 4.1.3.1
   ICIT -> GLX + SUCC  (cytosol)

560. tartronate-semialdehyde synthase (r0391), EC 4.1.1.47
   2 GLX -> CO2 + TARTRONATE  (cytosol)

561. 2-hydroxy-3-oxopropionate reductase (r0389), EC 1.1.1.60
   DGLYCERATE + NAD <-> NADH + TARTRONATE  (cytosol)

562. hydroxypyruvate isomerase (r0390), EC 5.3.1.22
   HYDROXYPYRUVATE <-> TARTRONATE  (cytosol)

563. ureidoglycolate hydrolase (r0632), EC 3.5.3.19
   UGC <-> CO2 + GLX + 2 NH3  (cytosol)

564. acylphosphatase (r0267), EC 3.6.1.7
   13PDG + ADP -> 3PG + ATP  (cytosol)

565. ribose-phosphate diphosphokinase (r0551), EC 2.7.6.1
   ATP + R5P <-> AMP + PRPP  (cytosol)

566. ATP phosphoribosyltransferase (r0511), EC 2.4.2.17
   ATP + PRPP -> PPi + PRBATP  (cytosol)

567. phosphoribosyl-ATP diphosphatase (r0512), EC 3.6.1.31
   PRBATP -> PPi + PRBAMP  (cytosol)

568. phosphoribosyl-AMP cyclohydrolase (r0513), EC 3.5.4.19
   PRBAMP -> PRFP  (cytosol)

569. 1-(5-phosphoribosyl)-5-[(5-phosphoribosylamino)methylideneamino]imidazole-4-carboxamide isomerase (r0514), EC 5.3.1.16
   PRFP -> PRLP  (cytosol)

570. ribose-phosphate diphosphokinase (r0552), EC 2.7.6.1
   ATP + R5P <-> AMP + PRPP  (cytosol)

571. uracil phosphoribosyltransferase (r0580), EC 2.4.2.9
   PRPP + URA -> PPi + UMP  (cytosol)

572. uracil phosphoribosyltransferase (r0581), EC 2.4.2.9
   PRPP + URA -> PPi + UMP  (cytosol)

573. adenine phosphoribosyltransferase (r0604), EC 2.4.2.7
   AD + PRPP -> AMP + PPi  (cytosol)

574. adenine phosphoribosyltransferase (r0605), EC 2.4.2.7
   GN + PRPP -> GMP + PPi  (cytosol)

575. hypoxanthine phosphoribosyltransferase (r0606), EC 2.4.2.8
   HYXN + PRPP -> IMP + PPi  (cytosol)

576. hypoxanthine phosphoribosyltransferase (r0607), EC 2.4.2.8
   GN + PRPP -> GMP + PPi  (cytosol)

577. hypoxanthine phosphoribosyltransferase (r0608), EC 2.4.2.8
   AD + PRPP -> AMP + PPi  (cytosol)

578. hypoxanthine phosphoribosyltransferase (r0609), EC 2.4.2.8
   PRPP + XAN -> PPi + XMP  (cytosol)

579. nicotinate phosphoribosyltransferase (r0726), EC 2.4.2.11
   NAC + PRPP -> NACN + PPi  (cytosol)

580. pseudouridylate synthase (r0582), EC 4.2.1.70
   R5P + URA <-> PURI5P  (cytosol)

581. aldehyde reductase (r0015), EC 1.1.1.21
   ARABITOL + NAD <-> LARABINOSE + NADH  (cytosol)

582. L-arabinose isomerase (r0017), EC 5.3.1.4
   LARABINOSE <-> LRIBULOSE  (cytosol)

583. L-arabinitol 2-dehydrogenase (r0018), EC 1.1.1.13
   ARABITOL + NAD <-> LRIBULOSE + NADH  (cytosol)